Path2Models BMID000000142564: Butanoate metabolism
Organism: Borrelia garinii NMJW1
2 reactions and 2 genes.
The model assigns no subsystems; reactions are grouped by the KEGG pathway of their KEGG reaction, so a group may be only a fragment of its pathway. Arrows are two-way because the pipeline did not curate directions.

1. acetyl-CoA:acetoacetyl-CoA C-acetyltransferase (thioester-hydrolysing, carboxymethyl-forming), EC 2.3.3.10, 4.1.3.5
   H(+) + CoA + (3S)-3-hydroxy-3-methylglutaryl-CoA(5-) <=> acetoacetyl-CoA(4-) + H2O + acetyl-CoA(4-)  (intracellular)
   Genes: BgCN_0711

2. Acetyl-CoA:acetyl-CoA C-acetyltransferase, EC 2.3.1.16, 2.3.1.9
   CoA + acetoacetyl-CoA(4-) <=> 2 acetyl-CoA(4-)  (intracellular)
   Genes: BgCN_0110